Sulfadiazine-degrading microbial community (Dengtongchu/Community_gsmm): Exchange and demand reactions
Organism: an organism or community that the file does not name
356 reactions.

Boundary reactions, extracellular environment, both ways: 2,5-diketo-D-gluconate; 3,4-Dihydroxyphenylacetaldehyde; L-alanine-D-glutamate-meso-2,6-diaminoheptanedioate; 4-Hydroxybenzaldehyde; 4-Hydroxy-benzyl alcohol; 4-Hydroxyphenylacetaldehyde; 5-Aminopentanoate; 5-Dehydro-D-gluconate; 4-Aminobutanoate; N-Acetyl-D-glucosamine 1-phosphate; Adenine; 2-Aminoethylphosphonate; D-Alanyl-D-alanine; L alaninylhistidine; L alaninylleucine; L alaninylthreonine; L alaninyltryptophan; D-Allose; D-Allose; N-Acetyl-D-glucosamine(anhydrous)N-Acetylmuramic acid; Ampicillin; L-Arabinose; L-Asparagine; Arsenate; Biliverdin cytosol; Butanesulfonate; Benzoate; Cadmium; Cellobiose; Cys Gly; Chloramphenicol; L-Carnitine; Creatinine; Hydrogen cyanide; Chloride; Decanoate (n-C10:0); D-Lysine; Dimethyl sulfone; Dopamine; D-Ornithine; Ethanolamine; Ethanesulfonate; Formamide; Sn-Glycero-3-phosphocholine; Sn-Glycero-3-phosphoethanolamine; Glycerophosphoglycerol; Sn-Glycero-3-phospho-1-inositol; Glycerophosphoserine; L-Galactonate; D-Galactarate; D-Galactarate; D-Galacturonate; D-Glucosamine 6-phosphate; D-Glucarate; D-Glucarate; L-Glutamine; Glycine betaine; (R)-Glycerate; L glycinylglutamine; L glycinylglutamate; Glycylglycine; L Glycinylmethionine; Glycylphenylalanine; L glycinylserine; Glycine; 3-hydroxycinnamic acid; Bicarbonate; L histidinylglycine; L histidinylhistidine; L-Histidine; 3-(3-hydroxy-phenyl)propionate; Hexanoate (n-C6:0); L-Isoleucine; Indole; Myo-Inositol; L-alanine-L-glutamate; Lactose; L-Cysteate; Leucylleucine; Methanol; D-Methionine; L-Methionine; Molybdate; Methanesulfonate; M-Xylene; Nicotinate; Nitrate; Nitrate; Octanoate (n-C8:0); Ornithine; Phenethylamine; Pentanesulfonate; Propanoyl phosphate; Diphosphate; L-Prolinylglycine; L-Proline; Pentanoate; Putrescine; P-methyltoluene; D-Ribose; L-Rhamnose; Selenite; Selenate; Shikimate; Selenite; Sucrose; Sulfoacetate; Taurine; Thiocyanate; Thiamin; Toluene; Alpha,alpha'-Trehalose 6-phosphate; Tetracycline; Tyramine; Urea; L-Valine; Vanillin; Vanillate; D-Xylose; 2,5-diketo-D-gluconate; 2-Dehydro-D-gluconate; 3,4-Dihydroxy-L-phenylalanine; 3-Methylbutanoic acid; L-alanine-D-glutamate-meso-2,6-diaminoheptanedioate; 4-aminobenzoyl-glutamate; 4 Hydroxypentanoate; 4 Oxopentanoate; 4 Hydroxyphenylacetic acid C8H8O3; 5-Aminopentanoate; 5-Dehydro-D-gluconate; L Arabinitol; 4-Aminobutanoate; Acetoacetate; O-Acetyl-L-serine; Acetate; Adenine; Adenosine; 2-Aminoethylphosphonate; L alaninylhistidine; L alaninylleucine; L alaninylthreonine; L alaninyltryptophan; D-Allose; D-Allose; AMP; N-Acetyl-D-glucosamine(anhydrous)N-Acetylmuramic acid; Ampicillin; L-Asparagine; Butyrate (n-C4:0); L-Carnosine.

Boundary reactions, extracellular environment, both ways: Catechol; Cys Gly; Choline sulfate; Trans-Cinnamate; CMP; Chloramphenicol; Creatine cytosol; L-Carnitine; Creatinine; Cytosine; Cu+; Hydrogen cyanide; Cytidine; Chloride; Deoxyadenosine; DAMP; 1,5-Diaminopentane; Decanoate (n-C10:0); DCMP; Deoxycytidine; DGMP; Deoxyguanosine; DIMP C10H12N4O7P; Deoxyinosine; D-Lysine; Dopamine; D-Ornithine; DTMP; DUMP; Deoxyuridine; D Valine; 1-deoxy-D-xylulose; Ethanolamine; Fructoselysine; D-Fructose; Sn-Glycero-3-phosphocholine; Sn-Glycero-3-phosphoethanolamine; Glycerophosphoglycerol; D-Galactarate; D-Galacturonate; D-Galacturonate; D-Glucarate; D-Glucuronate; D-Glucose; L-Glutamine; Glycine betaine; (R)-Glycerate; Glycolate; L glycinylglutamine; L glycinylglutamate; Glycylglycine; L Glycinylmethionine; Glycylphenylalanine; L glycinylserine; Glycine; GMP; Hydrogen sulfide; Bicarbonate; 3-[(3aS,4S,5R,7aS)-5-hydroxy-7a-methyl-1-oxo-octahydro-1H-indene-4-carboxylate; L histidinylglycine; L histidinylhistidine; L-Histidine; Hexanoate (n-C6:0); Isobutyrate; Isocitrate; L-Idonate; IMP; Indole; Myo-Inositol; Inosine; L-alanine-L-glutamate; L-Cysteate; Leucylleucine; L-Leucine; 5-Methylcytosine; D-Methionine; Magnesium; D-Mannitol 1-phosphate; D-Mannitol; Molybdate; Methanesulfonate; M-Xylene; Nitrous oxide; Nicotinate; NMN; Nitrate; Nitric oxide; Octanoate (n-C8:0); Ornithine; Oxalate; Phenylacetaldehyde; Phenethylamine; Pentanesulfonate; Propanoyl phosphate; Propionate (n-C3:0); 1-Propanol; L-Prolinylglycine; L-Proline; Psicoselysine; Pentanoate; Putrescine; P-methyltoluene; D-Ribose; L-Rhamnose; Selenite; Selenate; L-Serine; Shikimate; Selenite; Sulfate; Sucrose; D-tartrate; Taurine; Thiocyanate; Tetrathionate; Thiamin; Thymine; Tetracycline; UMP; Urea; Uridine; Vanillin; Vanillate; Xanthosine 5'-phosphate; Xanthosine; D-Xylose.

Boundary reactions, extracellular environment, leaves the system: 6 acetylthiohexanoic acid; Acetamide; Heptanoate; Linoleic acid (all cis C18:2) n-6; Maltohexaose; Maltose; NMN; Nonanoate; Octadecenoate (n-C18:1); 10 Phenyldecanoic acid; 7 Phenylheptanoic acid; 6 Phenylhexanoic acid; 9 Phenylnonanoic acid; 8 Phenyloctanoic acid; 5 phenylvaleric acid; Petroselaidic acid; 2 4 6 Trinitrotoluene; Trithionate; Undecaprenyl phosphate; 6 acetylthiohexanoic acid; Acetamide; Heptanoate; Linoleic acid (all cis C18:2) n-6; Maltohexaose; Maltose; Nonanoate; 10 Phenyldecanoic acid; 7 Phenylheptanoic acid; 6 Phenylhexanoic acid; 9 Phenylnonanoic acid; 8 Phenyloctanoic acid; 5 phenylvaleric acid; Petroselaidic acid; 2 4 6 Trinitrotoluene; Undecaprenyl phosphate.

Boundary reactions, cytosol, both ways: Acetyl-cystine-bimane; Arsenite; Bimane; Biotin; Diacetyl; N-Formimidoyl-L-glutamate; Nickel; Phenylacetaldehyde; L-Citrulline; N-Acetyl-L-glutamate; Acetyl-cystine-bimane; Arsenite; D-Aspartate; Bimane; Biotin; Phenylacetaldehyde; Phenylethyl alcohol.

Boundary reactions, cytosol, leaves the system: 4,5-dihydroxy-2,3-pentanedione; 5-Methylthio-5-deoxy-D-ribulose 1-phosphate; Isobutyric acid.

Boundary reactions, periplasm, both ways: Flavin adenine dinucleotide oxidized; FMN C17H19N4O9P; Indole 3 acetate; 3 Hydroxy 4Z decenic acid; 3 hydroxyheptanoic acid; 3 Hydroxy 5 phenylpentanoic acic; 3 Hydroxy 6 phenylhexanoic acid; 3 Hydroxy 8 phenyloctanoic acid; 3 Hydroxy 4 acetylthiobutanoic acid; Flavin adenine dinucleotide oxidized; FMN C17H19N4O9P; 3 Hydroxy 4 acetylthiobutanoic acid; Indole 3 acetate; 3 Hydroxydodecanoic 6 en acid; 3 hydroxy cis myristol 7 en; 3 Hydroxyhexadecanoic acid; 3 Hydroxypentanoic acid; 3 hydroxyheptanoic acid; 3 Hydroxy 10 phenyldecanoic acid; 3 Hydroxy 5 phenylpentanoic acic; 3 Hydroxy 6 phenylhexanoic acid; 3 Hydroxy 7 phenylheptanoic acid; 3 Hydroxy 8 phenyloctanoic acid; 3 Hydroxy 9 phenylnonanoic acid.

Boundary reactions, periplasm, leaves the system: Protoheme.